One subsystem of C_acetobutylicum (DriesClose/Validation-PaRMMoSaHN), a genome-scale metabolic model of an organism or community that the file does not name: 17 reactions and 5 genes.

reaction | equation | compartment | EC | gene rule | PMID
NAD+ phosphohydrolase | H2O + NAD → 2 H+ + AMP + Nicotinamide ribonucleotide | cytosol | 3.6.1.23, 3.6.1.9, 3.6.1.19 | BCPNCO_06515 or BCPNCO_07435 or BCPNCO_16420 or BCPNCO_17355 | -
Nicotinamide ribonucleotide phosphohydrolase | H2O + Nicotinamide ribonucleotide → Phosphate + N-Ribosylnicotinamide | cytosol | 3.1.3.5 | BCPNCO_02325 | -
Adenosine 5'-monophosphate phosphohydrolase | H2O + AMP → Phosphate + Adenosine | cytosol | 3.1.3.5 | BCPNCO_02325 | -
Cytidine-5'-monophosphate phosphohydrolase | H2O + CMP → Phosphate + Cytidine | cytosol | 3.1.3.5 | BCPNCO_02325 | -
Uridine 5'-monophosphate phosphohydrolase | H2O + UMP → Phosphate + Uridine | cytosol | 3.1.3.5 | BCPNCO_02325 | -
Inosine 5'-monophosphate phosphohydrolase | H2O + IMP → Phosphate + Inosine | cytosol | 3.1.3.5 | BCPNCO_02325 | -
Guanosine 5'-monophosphate phosphohydrolase | H2O + GMP → Phosphate + Guanosine | cytosol | 3.1.3.5 | BCPNCO_02325 | -
Thymidylate 5'-phosphohydrolase | H2O + dTMP → Phosphate + Thymidine | cytosol | 3.1.3.5 | BCPNCO_02325 | -
2'-Deoxycytidine 5'-monophosphate phosphohydrolase | H2O + dCMP → Phosphate + Deoxycytidine | cytosol | 3.1.3.5 | BCPNCO_02325 | -
2'-Deoxyguanosine 5'-monophosphate phosphohydrolase | H2O + dGMP → Phosphate + Deoxyguanosine | cytosol | 3.1.3.5 | BCPNCO_02325 | -
2'-Deoxyadenosine 5'-monophosphate phosphohydrolase | H2O + dAMP → Phosphate + Deoxyadenosine | cytosol | 3.1.3.5 | BCPNCO_02325 | -
2'-Deoxyuridine 5'-monophosphate phosphohydrolase | H2O + dUMP → Phosphate + Deoxyuridine | cytosol | 3.1.3.5 | BCPNCO_02325 | -
Xanthosine 5'-phosphate phosphohydrolase | H2O + XMP → Phosphate + Xanthosine | cytosol | 3.1.3.5 | BCPNCO_02325 | -
Deamino-NAD+ nucleotidohydrolase | H2O + Deamido-NAD → 2 H+ + AMP + Nicotinate ribonucleotide | cytosol | 3.6.1.23, 3.6.1.9, 3.6.1.19 | BCPNCO_06515 or BCPNCO_07435 or BCPNCO_16420 or BCPNCO_17355 | -
Nicotinate D-ribonucleotide phosphohydrolase | H2O + Nicotinate ribonucleotide → Phosphate + Nicotinate D-ribonucleoside | cytosol | 3.1.3.5 | BCPNCO_02325 | -
5'-ribonucleotide phosphohydrolase | H2O + 5'-Ribonucleotide → Phosphate + H+ + Ribonucleoside | cytosol | 3.1.3.5 | BCPNCO_02325 | -
5'-nucleotidase (dIMP) | H2O + dIMP → Phosphate + Deoxyinosine | cytosol | 3.1.3.5 | BCPNCO_02325 | -

Subsystem: NAD salvage pathway III (to nicotinamide riboside)